Metabolic pathways - Microcaecilia unicolor (part 2 of 14)
KEGG pathway muo01100
Organism: Microcaecilia unicolor (Eukaryotes > Animals > Amphibians > Gymnophiona)
Genes are placed on KEGG's reference pathway by orthology. The organism may not use every step.

[N-glycan precursor biosynthesis (module M00055, complete in this genome)]
3) N,N'-Chitobiosyldiphosphodolichol <=> (GlcNAc)2 (Man)1 (PP-Dol)1. GDP-D-mannose + N,N'-Chitobiosyldiphosphodolichol <=> GDP + G00003 (R05972, EC 2.4.1.142). Catalysed by beta-1,4-mannosyltransferase: ALG1 (115476984).
4) (GlcNAc)2 (Man)1 (PP-Dol)1 <=> (GlcNAc)2 (Man)2 (PP-Dol)1. GDP-D-mannose + G00003 <=> GDP + G00004 (R05973, EC 2.4.1.132). Catalysed by alpha-1,3/alpha-1,6-mannosyltransferase: ALG2 (115471473).
5) (GlcNAc)2 (Man)2 (PP-Dol)1 <=> (GlcNAc)2 (Man)3 (PP-Dol)1. GDP-D-mannose + G00004 <=> GDP + G00005 (R06238, EC 2.4.1.257). Catalysed by alpha-1,3/alpha-1,6-mannosyltransferase: ALG2.
6) (GlcNAc)2 (Man)3 (PP-Dol)1 <=> (GlcNAc)2 (Man)4 (PP-Dol)1. G00005 + GDP-D-mannose <=> G10526 + GDP (R06127, EC 2.4.1.131). Catalysed by alpha-1,2-mannosyltransferase: ALG11 (115468611).
7) (GlcNAc)2 (Man)4 (PP-Dol)1 <=> (GlcNAc)2 (Man)5 (PP-Dol)1. G10526 + GDP-D-mannose <=> G00006 + GDP (R06128, EC 2.4.1.131). Catalysed by alpha-1,2-mannosyltransferase: ALG11.
8) (GlcNAc)2 (Man)5 (PP-Dol)1 <=> (GlcNAc)2 (Man)6 (PP-Dol)1. Dolichyl phosphate D-mannose + G00006 <=> Dolichyl phosphate + G10595 (R06258, EC 2.4.1.258). Catalysed by alpha-1,3-mannosyltransferase: ALG3 (115478417).
9) (GlcNAc)2 (Man)6 (PP-Dol)1 <=> (GlcNAc)2 (Man)7 (PP-Dol)1. Dolichyl phosphate D-mannose + G10595 <=> Dolichyl phosphate + G10596 (R06259, EC 2.4.1.259). Catalysed by alpha-1,2-mannosyltransferase: ALG9 (115481536).
10) (GlcNAc)2 (Man)7 (PP-Dol)1 <=> (GlcNAc)2 (Man)8 (PP-Dol)1. Dolichyl phosphate D-mannose + G10596 <=> Dolichyl phosphate + G10597 (R06260, EC 2.4.1.260). Catalysed by alpha-1,6-mannosyltransferase: ALG12 (115478416).
11) (GlcNAc)2 (Man)8 (PP-Dol)1 <=> (GlcNAc)2 (Man)9 (PP-Dol)1. Dolichyl phosphate D-mannose + G10597 <=> Dolichyl phosphate + G00007 (R06261, EC 2.4.1.261). Catalysed by alpha-1,2-mannosyltransferase: ALG9.
12) From the substrate of step 1: Dolichyl phosphate <=> Dolichyl beta-D-glucosyl phosphate. UDP-glucose + Dolichyl phosphate <=> UDP + Dolichyl beta-D-glucosyl phosphate (R01005, EC 2.4.1.117). Catalysed by dolichyl-phosphate beta-glucosyltransferase: ALG5 (115468586).
13) Dolichyl beta-D-glucosyl phosphate + (GlcNAc)2 (Man)9 (PP-Dol)1 <=> (Glc)1 (GlcNAc)2 (Man)9 (PP-Dol)1. Dolichyl D-glucosyl phosphate + G00007 <=> Dolichyl phosphate + G10598 (R06262, EC 2.4.1.267). Catalysed by alpha-1,3-glucosyltransferase: ALG6 (115472597).
14) (Glc)1 (GlcNAc)2 (Man)9 (PP-Dol)1 <=> (Glc)2 (GlcNAc)2 (Man)9 (PP-Dol)1. Dolichyl D-glucosyl phosphate + G10598 <=> Dolichyl phosphate + G10599 (R06263, EC 2.4.1.265). Catalysed by alpha-1,3-glucosyltransferase: ALG8 (115468406).
15) (Glc)2 (GlcNAc)2 (Man)9 (PP-Dol)1 <=> (Glc)3 (GlcNAc)2 (Man)9 (PP-Dol)1. Dolichyl D-glucosyl phosphate + G10599 <=> Dolichyl phosphate + G00008 (R06264, EC 2.4.1.256). Catalysed by alpha-1,2-glucosyltransferase: ALG10 (115478435).

[Citrate cycle (TCA cycle, Krebs cycle) (module M00009, complete in this genome)]
1) Acetyl-CoA + Oxaloacetate <=> Citrate. Citrate + CoA <=> Acetyl-CoA + H2O + Oxaloacetate (R00351, EC 2.3.3.1). Catalysed by citrate synthase: CS (115465917).
2) Citrate <=> Isocitrate. Citrate <=> cis-Aconitate + H2O (R01325, EC 4.2.1.3). Catalysed by aconitate hydratase: ACO1 (115463578), ACO2 (115474720). Then: Isocitrate <=> cis-Aconitate + H2O (R01900, EC 4.2.1.3). Catalysed by aconitate hydratase: ACO1, ACO2. Alternatively: Citrate <=> Isocitrate (R01324, EC 4.2.1.3). Catalysed by aconitate hydratase: ACO1, ACO2.
3) Isocitrate <=> 2-Oxoglutarate. Isocitrate + NADP+ <=> Oxalosuccinate + NADPH + H+ (R01899, EC 1.1.1.42). Catalysed by isocitrate dehydrogenase: 115459866, 115459867, IDH1 (115474354). Then: Oxalosuccinate <=> 2-Oxoglutarate + CO2 (R00268, EC 1.1.1.42). Catalysed by isocitrate dehydrogenase: 115459866, 115459867, IDH1. Alternatively: Isocitrate + NADP+ <=> 2-Oxoglutarate + CO2 + NADPH + H+ (R00267, EC 1.1.1.42). Catalysed by isocitrate dehydrogenase: 115459866, 115459867, IDH1. Alternatively: Isocitrate + NAD+ <=> 2-Oxoglutarate + CO2 + NADH + H+ (R00709, EC 1.1.1.41). Catalysed by isocitrate dehydrogenase (NAD+): IDH3A (115458263), IDH3B (115461235), IDH3G (115463508).
4) 2-Oxoglutarate + Enzyme N6-(lipoyl)lysine => [Dihydrolipoyllysine-residue succinyltransferase] S-succinyldihydrolipoyllysine. 2-Oxoglutarate + Thiamin diphosphate <=> 3-Carboxy-1-hydroxypropyl-ThPP + CO2 (R00621, EC 1.2.4.2). Catalysed by 2-oxoglutarate dehydrogenase E1 component: OGDH (115469268), OGDHL (115470262). Then: 3-Carboxy-1-hydroxypropyl-ThPP + Enzyme N6-(lipoyl)lysine <=> [Dihydrolipoyllysine-residue succinyltransferase] S-succinyldihydrolipoyllysine + Thiamin diphosphate (R03316, EC 1.2.4.2). Catalysed by 2-oxoglutarate dehydrogenase E1 component: OGDH, OGDHL. Alternatively: 2-Oxoglutarate + Enzyme N6-(lipoyl)lysine <=> [Dihydrolipoyllysine-residue succinyltransferase] S-succinyldihydrolipoyllysine + CO2 (R01700, EC 1.2.4.2). Catalysed by 2-oxoglutarate dehydrogenase E1 component: OGDH, OGDHL.
5) [Dihydrolipoyllysine-residue succinyltransferase] S-succinyldihydrolipoyllysine => Succinyl-CoA + Enzyme N6-(dihydrolipoyl)lysine. Succinyl-CoA + Enzyme N6-(dihydrolipoyl)lysine <=> CoA + [Dihydrolipoyllysine-residue succinyltransferase] S-succinyldihydrolipoyllysine (R02570, EC 2.3.1.61). Catalysed by 2-oxoglutarate dehydrogenase E2 component (dihydrolipoamide succinyltransferase): DLST (115477117).
6) Enzyme N6-(dihydrolipoyl)lysine <=> Enzyme N6-(lipoyl)lysine. Enzyme N6-(dihydrolipoyl)lysine + NAD+ <=> Enzyme N6-(lipoyl)lysine + NADH + H+ (R07618, EC 1.8.1.4). Catalysed by dihydrolipoyl dehydrogenase: DLD (115478531).
7) Succinyl-CoA <=> Succinate. GTP + Succinate + CoA <=> GDP + Orthophosphate + Succinyl-CoA (R00432, EC 6.2.1.4). Catalysed by succinyl-CoA synthetase alpha subunit: SUCLG1 (115461298); succinyl-CoA synthetase beta subunit: SUCLA2 (115468638), SUCLG2 (115472028). Alternatively: ITP + Succinate + CoA <=> IDP + Orthophosphate + Succinyl-CoA (R00727, EC 6.2.1.4). Catalysed by succinyl-CoA synthetase alpha subunit: SUCLG1; succinyl-CoA synthetase beta subunit: SUCLA2, SUCLG2.
8) Succinate <=> Fumarate. Quinone + Succinate <=> Hydroquinone + Fumarate (R02164, EC 1.3.5.1). Catalysed by succinate dehydrogenase (ubiquinone) flavoprotein subunit: SDHA (115474307); succinate dehydrogenase (ubiquinone) iron-sulfur subunit: SDHB (115481114); succinate dehydrogenase (ubiquinone) cytochrome b560 subunit: SDHC (115457755); succinate dehydrogenase (ubiquinone) membrane anchor subunit: SDHD (115481718).
9) Fumarate <=> (S)-Malate. (S)-Malate <=> Fumarate + H2O (R01082, EC 4.2.1.2). Catalysed by fumarate hydratase, class II: FH (115465707).
10) (S)-Malate <=> Oxaloacetate. (S)-Malate + NAD+ <=> Oxaloacetate + NADH + H+ (R00342, EC 1.1.1.37). Catalysed by malate dehydrogenase: MDH1 (115465585); malate dehydrogenase: MDH2 (115456679).

[Glycolysis (Embden-Meyerhof pathway), glucose => pyruvate (module M00001, complete in this genome)]
1) alpha-D-Glucose <=> alpha-D-Glucose 6-phosphate. ATP + alpha-D-Glucose <=> ADP + alpha-D-Glucose 6-phosphate (R01786, EC 2.7.1.1, 2.7.1.2). Catalysed by hexokinase: 115469296, 115470187, 115471270, 115471271, HK3 (115476013); glucokinase: GCK (115469274). Alternatively: alpha-D-Glucose + ADP <=> alpha-D-Glucose 6-phosphate + AMP (R09085, EC 2.7.1.147). Catalysed by ADP-dependent glucokinase: ADPGK (115460607), 115465792.
2) alpha-D-Glucose 6-phosphate <=> D-Fructose 6-phosphate (R13199, EC 5.3.1.9). Catalysed by glucose-6-phosphate isomerase: GPI (115470857).
3) D-Fructose 6-phosphate <=> D-Fructose 1,6-bisphosphate. ATP + D-Fructose 6-phosphate <=> ADP + D-Fructose 1,6-bisphosphate (R00756, EC 2.7.1.11). Catalysed by 6-phosphofructokinase 1: 115466761, PFKP (115467157).
4) D-Fructose 1,6-bisphosphate <=> Glycerone phosphate + D-Glyceraldehyde 3-phosphate (R01068, EC 4.1.2.13). Catalysed by fructose-bisphosphate aldolase, class I: ALDOA (115473934), ALDOB (115482096), ALDOC (115482570).
5) Glycerone phosphate <=> D-Glyceraldehyde 3-phosphate. D-Glyceraldehyde 3-phosphate <=> Glycerone phosphate (R01015, EC 5.3.1.1). Catalysed by triosephosphate isomerase (TIM): TPI1 (115457954).
6) D-Glyceraldehyde 3-phosphate <=> 3-Phospho-D-glyceroyl phosphate. D-Glyceraldehyde 3-phosphate + Orthophosphate + NAD+ <=> 3-Phospho-D-glyceroyl phosphate + NADH + H+ (R01061, EC 1.2.1.12). Catalysed by glyceraldehyde 3-phosphate dehydrogenase (phosphorylating): GAPDH (115458076), 115467360; glyceraldehyde-3-phosphate dehydrogenase (phosphorylating), spermatogenic: GAPDHS (115476485).
7) 3-Phospho-D-glyceroyl phosphate <=> 3-Phospho-D-glycerate. ATP + 3-Phospho-D-glycerate <=> ADP + 3-Phospho-D-glyceroyl phosphate (R01512, EC 2.7.2.3). Catalysed by phosphoglycerate kinase: 115474083.
8) 3-Phospho-D-glycerate <=> 2-Phospho-D-glycerate. 2-Phospho-D-glycerate <=> 3-Phospho-D-glycerate (R01518, EC 5.4.2.11). Catalysed by 2,3-bisphosphoglycerate-dependent phosphoglycerate mutase: PGAM2 (115469262), PGAM1 (115470027); bisphosphoglycerate/phosphoglycerate mutase: BPGM (115477952).
9) 2-Phospho-D-glycerate <=> Phosphoenolpyruvate. 2-Phospho-D-glycerate <=> Phosphoenolpyruvate + H2O (R00658, EC 4.2.1.11). Catalysed by enolase 1/2/3: ENO1 (115456530), ENO3 (115457582), ENO2 (115457645); enolase 4: ENO4 (115471076).
10) Phosphoenolpyruvate <=> Pyruvate. ATP + Pyruvate <=> ADP + Phosphoenolpyruvate (R00200, EC 2.7.1.40). Catalysed by pyruvate kinase: PKM (115458009); pyruvate kinase isozymes R/L: PKLR (115457530).

[O-glycan biosynthesis, mannose type (core M3) (module M00872, complete in this genome)]
1) Dolichyl phosphate D-mannose + [Protein]-L-serine <=> (Man)1 (Ser/Thr)1. Dolichyl phosphate D-mannose + [Protein]-L-serine <=> Dolichyl phosphate + G13027 (R07620, EC 2.4.1.109). Catalysed by dolichyl-phosphate-mannose-protein mannosyltransferase: POMT1 (115473121), POMT2 (115477132).
2) (Man)1 (Ser/Thr)1 <=> (GlcNAc)1 (Man)1 (Ser/Thr)1. UDP-N-acetyl-D-glucosamine + G13027 <=> UDP + G13087 (R11407, EC 2.4.1.312). Catalysed by protein O-mannose beta-1,4-N-acetylglucosaminyltransferase: POMGNT2 (115472082).
3) (GlcNAc)1 (Man)1 (Ser/Thr)1 <=> O-mannose core M3. G13087 + UDP-N-acetyl-D-galactosamine <=> O-mannose core M3 + UDP (R12292, EC 2.4.1.313). Catalysed by beta-1,3-N-acetylgalactosaminyltransferase 2: B3GALNT2 (115466710).
4) O-mannose core M3 <=> Phospho-core M3. O-mannose core M3 + ATP <=> Phospho-core M3 + ADP (R12293, EC 2.7.1.183). Catalysed by glycoprotein-mannosyl O6-kinase: 115458898, POMK (115463782).
5) New starting compound: CTP + D-Ribitol 5-phosphate <=> CDP-ribitol. CTP + D-Ribitol 5-phosphate <=> Diphosphate + CDP-ribitol (R02921, EC 2.7.7.40). Catalysed by D-ribitol-5-phosphate cytidylyltransferase: CRPPA (115469051).
6) CDP-ribitol + Phospho-core M3 <=> (GalNAc)1 (GlcNAc)1 (Man)1 (Rib-ol)1 (P)2 (Ser/Thr)1. Phospho-core M3 + CDP-ribitol <=> G13093 + CMP (R12294, EC 2.7.8.-). Catalysed by fukutin: FKTN (115463627).
7) (GalNAc)1 (GlcNAc)1 (Man)1 (Rib-ol)1 (P)2 (Ser/Thr)1 <=> (GalNAc)1 (GlcNAc)1 (Man)1 (Rib-ol)2 (P)3 (Ser/Thr)1. G13093 + CDP-ribitol <=> G13094 + CMP (R12295, EC 2.7.8.-). Catalysed by fukutin-related protein: FKRP (115479539).
8) (GalNAc)1 (GlcNAc)1 (Man)1 (Rib-ol)2 (P)3 (Ser/Thr)1 <=> (GalNAc)1 (GlcNAc)1 (Man)1 (Rib-ol)2 (Xyl)1 (P)3 (Ser/Thr)1. UDP-D-xylose + G13094 <=> UDP + G13095 (R12244, EC 2.4.2.61). Catalysed by alpha-dystroglycan beta1,4-xylosyltransferase: RXYLT1 (115481894).
9) (GalNAc)1 (GlcNAc)1 (Man)1 (Rib-ol)2 (Xyl)1 (P)3 (Ser/Thr)1 <=> (GalNAc)1 (GlcA)1 (GlcNAc)1 (Man)1 (Rib-ol)2 (Xyl)1 (P)3 (Ser/Thr)1. G13095 + UDP-D-glucuronate <=> G13096 + UDP (R12296, EC 2.4.1.-). Catalysed by beta-1,4-glucuronyltransferase 1: B4GAT1 (115480080).
10) (GalNAc)1 (GlcA)1 (GlcNAc)1 (Man)1 (Rib-ol)2 (Xyl)1 (P)3 (Ser/Thr)1 <=> (GalNAc)1 (GlcA)1 (GlcNAc)1 (Man)1 (Rib-ol)2 (Xyl)2 (P)3 (Ser/Thr)1. G13096 + UDP-D-xylose <=> G13097 + UDP (R12297, EC 2.4.2.-). Catalysed by glycosyltransferase-like protein LARGE: LARGE2 (115468821), 115477548.
11) (GalNAc)1 (GlcA)1 (GlcNAc)1 (Man)1 (Rib-ol)2 (Xyl)2 (P)3 (Ser/Thr)1 <=> (GalNAc)1 (GlcA)2 (GlcNAc)1 (Man)1 (Rib-ol)2 (Xyl)2 (P)3 (Ser/Thr)1. G13097 + UDP-D-glucuronate <=> G13098 + UDP (R12298, EC 2.4.1.-). Catalysed by glycosyltransferase-like protein LARGE: LARGE2, 115477548.

[Lysine degradation, lysine => saccharopine => acetoacetyl-CoA (module M00032, complete in this genome)]
1) L-Lysine <=> N6-(L-1,3-Dicarboxypropyl)-L-lysine. N6-(L-1,3-Dicarboxypropyl)-L-lysine + NADP+ + H2O <=> L-Lysine + 2-Oxoglutarate + NADPH + H+ (R00716, EC 1.5.1.8). Catalysed by alpha-aminoadipic semialdehyde synthase: AASS (115478577).
2) N6-(L-1,3-Dicarboxypropyl)-L-lysine <=> L-2-Aminoadipate 6-semialdehyde. N6-(L-1,3-Dicarboxypropyl)-L-lysine + NAD+ + H2O <=> L-Glutamate + L-2-Aminoadipate 6-semialdehyde + NADH + H+ (R02313, EC 1.5.1.9). Catalysed by alpha-aminoadipic semialdehyde synthase: AASS.
3) L-2-Aminoadipate 6-semialdehyde <=> L-2-Aminoadipate. L-2-Aminoadipate 6-semialdehyde + NAD+ + H2O <=> L-2-Aminoadipate + NADH + H+ (R03102, EC 1.2.1.31). Catalysed by aldehyde dehydrogenase family 7 member A1: ALDH7A1 (115463235). Alternatively: L-2-Aminoadipate 6-semialdehyde + NADP+ + H2O <=> L-2-Aminoadipate + NADPH + H+ (R03103, EC 1.2.1.31). Catalysed by aldehyde dehydrogenase family 7 member A1: ALDH7A1.
4) L-2-Aminoadipate <=> 2-Oxoadipate. L-2-Aminoadipate + 2-Oxoglutarate <=> 2-Oxoadipate + L-Glutamate (R01939, EC 2.6.1.39). Catalysed by kynurenine/2-aminoadipate aminotransferase: AADAT (115461603).
5) 2-Oxoadipate + Enzyme N6-(lipoyl)lysine => [Dihydrolipoyllysine-residue succinyltransferase] S-glutaryldihydrolipoyllysine. 2-Oxoadipate + Enzyme N6-(lipoyl)lysine <=> [Dihydrolipoyllysine-residue succinyltransferase] S-glutaryldihydrolipoyllysine + CO2 (R01940, EC 1.2.4.-). Catalysed by 2-oxoadipate dehydrogenase E1 component: DHTKD1 (115478619). Alternatively: 2-Oxoadipate + Thiamin diphosphate <=> 4-Carboxy-1-hydroxybutyryl-ThPP + CO2 (R13166, EC 1.2.4.-). Catalysed by 2-oxoadipate dehydrogenase E1 component: DHTKD1. Then: 4-Carboxy-1-hydroxybutyryl-ThPP + Enzyme N6-(lipoyl)lysine <=> [Dihydrolipoyllysine-residue succinyltransferase] S-glutaryldihydrolipoyllysine + Thiamin diphosphate (R13167, EC 1.2.4.-). Catalysed by 2-oxoadipate dehydrogenase E1 component: DHTKD1.
6) [Dihydrolipoyllysine-residue succinyltransferase] S-glutaryldihydrolipoyllysine => Glutaryl-CoA. Glutaryl-CoA + Enzyme N6-(dihydrolipoyl)lysine <=> CoA + [Dihydrolipoyllysine-residue succinyltransferase] S-glutaryldihydrolipoyllysine (R02571, EC 2.3.1.61). Catalysed by 2-oxoglutarate dehydrogenase E2 component (dihydrolipoamide succinyltransferase): DLST.
* Alternative to steps 5-6: 2-Oxoadipate <=> Glutaryl-CoA. 2-Oxoadipate + CoA + NAD+ <=> Glutaryl-CoA + CO2 + NADH + H+ (R01933, EC 1.2.1.-). Catalysed by dihydrolipoyl dehydrogenase: DLD; 2-oxoglutarate dehydrogenase E2 component (dihydrolipoamide succinyltransferase): DLST; 2-oxoadipate dehydrogenase E1 component: DHTKD1.
7) New starting compound: Enzyme N6-(dihydrolipoyl)lysine <=> Enzyme N6-(lipoyl)lysine. Reaction R07618 (DLD), as in step 6 of module M00009.
8) From the product of step 6: Glutaryl-CoA <=> Crotonoyl-CoA. Glutaryl-CoA + Electron-transferring flavoprotein <=> Crotonoyl-CoA + Reduced electron-transferring flavoprotein + CO2 (R02488, EC 1.3.8.6). Catalysed by glutaryl-CoA dehydrogenase: GCDH (115466037).
9) Crotonoyl-CoA <=> (S)-3-Hydroxybutanoyl-CoA. Reaction R03026 (ECHS1, EHHADH, 115467008), as in step 26 of module M00087.
10) (S)-3-Hydroxybutanoyl-CoA <=> Acetoacetyl-CoA. Reaction R01975 (HADH, EHHADH), as in step 27 of module M00087.

[Methionine salvage pathway (module M00034, complete in this genome)]
1) L-Methionine <=> S-Adenosyl-L-methionine. Orthophosphate + Diphosphate + S-Adenosyl-L-methionine <=> ATP + L-Methionine + H2O (R00177, EC 2.5.1.6). Catalysed by S-adenosylmethionine synthetase: MAT2A (115469237), MAT1A (115470253), MAT2B (115477000).
2) S-Adenosyl-L-methionine <=> S-Adenosylmethioninamine. S-Adenosyl-L-methionine + H+ <=> S-Adenosylmethioninamine + CO2 (R00178, EC 4.1.1.50). Catalysed by S-adenosylmethionine decarboxylase: AMD1 (115467339).
3) S-Adenosylmethioninamine <=> 5'-Methylthioadenosine. S-Adenosylmethioninamine + Putrescine <=> 5'-Methylthioadenosine + Spermidine (R01920, EC 2.5.1.16). Catalysed by spermidine synthase: SRM (115456700).
4) 5'-Methylthioadenosine <=> 5-Methylthio-D-ribose. Reaction R01401. No gene is listed for this step.
5) 5-Methylthio-D-ribose <=> S-Methyl-5-thio-D-ribose 1-phosphate. Reaction R04143. No gene is listed for this step.
* Alternative to steps 4-5: 5'-Methylthioadenosine <=> S-Methyl-5-thio-D-ribose 1-phosphate. 5'-Methylthioadenosine + Orthophosphate <=> Adenine + S-Methyl-5-thio-D-ribose 1-phosphate (R01402, EC 2.4.2.28). Catalysed by 5'-methylthioadenosine phosphorylase: MTAP (115462422); purine-nucleoside/S-methyl-5'-thioadenosine phosphorylase / adenosine deaminase: LACC1 (115467909).
6) S-Methyl-5-thio-D-ribose 1-phosphate <=> S-Methyl-5-thio-D-ribulose 1-phosphate (R04420, EC 5.3.1.23). Catalysed by methylthioribose-1-phosphate isomerase: MRI1 (115465979).
7) S-Methyl-5-thio-D-ribulose 1-phosphate <=> 2,3-Diketo-5-methylthiopentyl-1-phosphate. S-Methyl-5-thio-D-ribulose 1-phosphate <=> 2,3-Diketo-5-methylthiopentyl-1-phosphate + H2O (R07392, EC 4.2.1.109). Catalysed by methylthioribulose-1-phosphate dehydratase: APIP (115468793).
8) 2,3-Diketo-5-methylthiopentyl-1-phosphate <=> 2-Hydroxy-3-keto-5-methylthiopentenyl-1-phosphate. Reaction R07393. No gene is listed for this step.
9) 2-Hydroxy-3-keto-5-methylthiopentenyl-1-phosphate <=> 1,2-Dihydroxy-5-(methylthio)pent-1-en-3-one. Reaction R07394. No gene is listed for this step.
* Alternative to steps 8-9: 2,3-Diketo-5-methylthiopentyl-1-phosphate <=> 1,2-Dihydroxy-5-(methylthio)pent-1-en-3-one. 2,3-Diketo-5-methylthiopentyl-1-phosphate + H2O <=> 1,2-Dihydroxy-5-(methylthio)pent-1-en-3-one + Orthophosphate (R07395, EC 3.1.3.77). Catalysed by enolase-phosphatase E1: ENOPH1 (115462100).
10) 1,2-Dihydroxy-5-(methylthio)pent-1-en-3-one <=> 4-Methylthio-2-oxobutanoic acid. 1,2-Dihydroxy-5-(methylthio)pent-1-en-3-one + Oxygen <=> 4-Methylthio-2-oxobutanoic acid + Formate (R07364, EC 1.13.11.54). Catalysed by 1,2-dihydroxy-3-keto-5-methylthiopentene dioxygenase: 115459133, ADI1 (115464796).
11) 4-Methylthio-2-oxobutanoic acid <=> L-Methionine. 4-Methylthio-2-oxobutanoic acid + L-Glutamate <=> L-Methionine + 2-Oxoglutarate (R07396, EC 2.6.1.5). Catalysed by tyrosine aminotransferase: TAT (115471010).

[Leucine degradation, leucine => acetoacetate + acetyl-CoA (module M00036, complete in this genome)]
1) L-Leucine <=> 4-Methyl-2-oxopentanoate. L-Leucine + 2-Oxoglutarate <=> 4-Methyl-2-oxopentanoate + L-Glutamate (R01090, EC 2.6.1.42). Catalysed by branched-chain amino acid aminotransferase: BCAT2 (115466537), BCAT1 (115477187).
2) 4-Methyl-2-oxopentanoate + Enzyme N6-(lipoyl)lysine => [Dihydrolipoyllysine-residue (2-methylpropanoyl)transferase] S-(3-methylbutanoyl)dihydrolipoyllysine. 4-Methyl-2-oxopentanoate + Thiamin diphosphate <=> 3-Methyl-1-hydroxybutyl-ThPP + CO2 (R07601, EC 1.2.4.4). Catalysed by 2-oxoisovalerate dehydrogenase E1 component subunit alpha: BCKDHA (115479478); 2-oxoisovalerate dehydrogenase E1 component subunit beta: BCKDHB (115467255). Then: 3-Methyl-1-hydroxybutyl-ThPP + Enzyme N6-(lipoyl)lysine <=> [Dihydrolipoyllysine-residue (2-methylpropanoyl)transferase] S-(3-methylbutanoyl)dihydrolipoyllysine + Thiamin diphosphate (R07602, EC 1.2.4.4). Catalysed by 2-oxoisovalerate dehydrogenase E1 component subunit alpha: BCKDHA; 2-oxoisovalerate dehydrogenase E1 component subunit beta: BCKDHB.
3) [Dihydrolipoyllysine-residue (2-methylpropanoyl)transferase] S-(3-methylbutanoyl)dihydrolipoyllysine <=> 3-Methylbutanoyl-CoA + Enzyme N6-(dihydrolipoyl)lysine. 3-Methylbutanoyl-CoA + Enzyme N6-(dihydrolipoyl)lysine <=> CoA + [Dihydrolipoyllysine-residue (2-methylpropanoyl)transferase] S-(3-methylbutanoyl)dihydrolipoyllysine (R04097, EC 2.3.1.168). Catalysed by 2-oxoisovalerate dehydrogenase E2 component (dihydrolipoyl transacylase): DBT (115472380).
4) Enzyme N6-(dihydrolipoyl)lysine <=> Enzyme N6-(lipoyl)lysine. Reaction R07618 (DLD), as in step 6 of module M00009.
5) From the product of step 3: 3-Methylbutanoyl-CoA <=> 3-Methylcrotonyl-CoA. 3-Methylbutanoyl-CoA + FAD <=> 3-Methylcrotonyl-CoA + FADH2 (R04095, EC 1.3.8.4, 1.3.8.7). Catalysed by acyl-CoA dehydrogenase: 115459173, 115471651, 115471652; isovaleryl-CoA dehydrogenase: IVD (115477981).
6) 3-Methylcrotonyl-CoA <=> 3-Methylglutaconyl-CoA. ATP + 3-Methylcrotonyl-CoA + HCO3- <=> ADP + Orthophosphate + 3-Methylglutaconyl-CoA (R04138, EC 6.4.1.4). Catalysed by 3-methylcrotonyl-CoA carboxylase alpha subunit: MCCC1 (115478689); 3-methylcrotonyl-CoA carboxylase beta subunit: MCCC2 (115463097).
7) 3-Methylglutaconyl-CoA <=> (S)-3-Hydroxy-3-methylglutaryl-CoA. (S)-3-Hydroxy-3-methylglutaryl-CoA <=> 3-Methylglutaconyl-CoA + H2O (R02085, EC 4.2.1.18). Catalysed by methylglutaconyl-CoA hydratase: AUH (115479728).
8) (S)-3-Hydroxy-3-methylglutaryl-CoA <=> Acetoacetate. (S)-3-Hydroxy-3-methylglutaryl-CoA <=> Acetyl-CoA + Acetoacetate (R01360, EC 4.1.3.4). Catalysed by hydroxymethylglutaryl-CoA lyase: HMGCLL1 (115467207), HMGCL (115479762).

[Gluconeogenesis, oxaloacetate => fructose-6P (module M00003, complete in this genome)]
1) Oxaloacetate <=> Phosphoenolpyruvate. GTP + Oxaloacetate <=> GDP + Phosphoenolpyruvate + CO2 (R00431, EC 4.1.1.32). Catalysed by phosphoenolpyruvate carboxykinase (GTP): PCK2 (115457598), PCK1 (115476169). Alternatively: ITP + Oxaloacetate <=> IDP + Phosphoenolpyruvate + CO2 (R00726, EC 4.1.1.32). Catalysed by phosphoenolpyruvate carboxykinase (GTP): PCK2, PCK1.
2) Phosphoenolpyruvate <=> 2-Phospho-D-glycerate. Reaction R00658 (ENO1, ENO3, ENO2, ENO4), as in step 9 of module M00001.
3) 2-Phospho-D-glycerate <=> 3-Phospho-D-glycerate. Reaction R01518 (PGAM2, PGAM1, BPGM), as in step 8 of module M00001.
4) 3-Phospho-D-glycerate <=> 3-Phospho-D-glyceroyl phosphate. Reaction R01512 (115474083), as in step 7 of module M00001.
5) 3-Phospho-D-glyceroyl phosphate <=> D-Glyceraldehyde 3-phosphate. Reaction R01061 (GAPDH, 115467360, GAPDHS), as in step 6 of module M00001.
6) D-Glyceraldehyde 3-phosphate <=> Glycerone phosphate. Reaction R01015 (TPI1), as in step 5 of module M00001.
7) Glycerone phosphate + D-Glyceraldehyde 3-phosphate <=> D-Fructose 1,6-bisphosphate. Reaction R01068 (ALDOA, ALDOB, ALDOC), as in step 4 of module M00001.
8) D-Fructose 1,6-bisphosphate <=> D-Fructose 6-phosphate. D-Fructose 1,6-bisphosphate + H2O <=> D-Fructose 6-phosphate + Orthophosphate (R00762, EC 3.1.3.11). Catalysed by fructose-1,6-bisphosphatase I: FBP1 (115463283), 115463300.

[N-glycan biosynthesis, complex type (module M00075, complete in this genome)]
1) (GlcNAc)3 (Man)5 (Asn)1 <=> (GlcNAc)3 (Man)3 (Asn)1. G00013 + 2 H2O <=> G00014 + 2 alpha-D-Mannose (R05984, EC 3.2.1.114). Catalysed by alpha-mannosidase II: MAN2A2 (115459854), MAN2A1 (115463184).
2) (GlcNAc)3 (Man)3 (Asn)1 <=> (GlcNAc)4 (Man)3 (Asn)1. UDP-N-acetyl-D-glucosamine + G00014 <=> UDP + G00015 (R05985, EC 2.4.1.143). Catalysed by alpha-1,6-mannosyl-glycoprotein beta-1,2-N-acetylglucosaminyltransferase: MGAT2 (115478090).
3) (GlcNAc)4 (Man)3 (Asn)1 <=> (GlcNAc)5 (Man)3 (Asn)1. UDP-N-acetyl-D-glucosamine + G00015 <=> UDP + G00019 (R05986, EC 2.4.1.144). Catalysed by beta-1,4-mannosyl-glycoprotein beta-1,4-N-acetylglucosaminyltransferase: MGAT3 (115473451).
4) From the product of step 2: (GlcNAc)4 (Man)3 (Asn)1 <=> (GlcNAc)5 (Man)3 (Asn)1. UDP-N-acetyl-D-glucosamine + G00015 <=> UDP + G00020 (R05987, EC 2.4.1.145). Catalysed by alpha-1,3-mannosylglycoprotein beta-1,4-N-acetylglucosaminyltransferase A/B: 115459576, MGAT4D (115462235), MGAT4A (115469098), MGAT4B (115475693).
5) (GlcNAc)5 (Man)3 (Asn)1 <=> (GlcNAc)6 (Man)3 (Asn)1. UDP-N-acetyl-D-glucosamine + G00020 <=> UDP + G00021 (R05991, EC 2.4.1.155). Catalysed by alpha-1,3(6)-mannosylglycoprotein beta-1,6-N-acetyl-glucosaminyltransferase: MGAT5 (115474045); mannosyl alpha-1,6-glycoprotein beta-1,6-N-acetyl-glucosaminyltransferase, isozyme B: MGAT5B (115473309).
6) (GlcNAc)6 (Man)3 (Asn)1 <=> (GlcNAc)7 (Man)3 (Asn)1. UDP-N-acetyl-D-glucosamine + G00021 <=> UDP + G00022 (R05992, EC 2.4.1.201). Catalysed by alpha-1,3-mannosylglycoprotein beta-1,4-N-acetylglucosaminyltransferase C: 115468870, MGAT4C (115477908), 115481455.
7) From the product of step 2: (GlcNAc)4 (Man)3 (Asn)1 <=> Core fucose. GDP-L-fucose + G00015 <=> GDP + Core fucose (R05988, EC 2.4.1.68). Catalysed by glycoprotein 6-alpha-L-fucosyltransferase: FUT8 (115478237).
8) Core fucose <=> (Gal)2 (GlcNAc)4 (LFuc)1 (Man)3 (Asn)1. 2 UDP-D-galactose + Core fucose <=> 2 UDP + G00017 (R05989, EC 2.4.1.38). Catalysed by beta-1,4-galactosyltransferase 1: B4GALT1 (115463633); beta-1,4-galactosyltransferase 2: 115471760, 115472011; beta-1,4-galactosyltransferase 3: B4GALT3 (115456950), 115470619, 115475544.
9) (Gal)2 (GlcNAc)4 (LFuc)1 (Man)3 (Asn)1 <=> DS 3. 2 CMP-N-acetylneuraminate + G00017 <=> 2 CMP + DS 3 (R05990, EC 2.4.3.1). Catalysed by beta-galactoside alpha-2,6-sialyltransferase (sialyltransferase 1): 115457810, ST6GAL1 (115478433).

[Adenine ribonucleotide degradation, AMP => Urate (module M00958, complete in this genome)]
1) AMP <=> IMP. AMP + H2O <=> IMP + Ammonia (R00181, EC 3.5.4.6). Catalysed by AMP deaminase: 115459096, AMPD3 (115467987), AMPD2 (115481427), 115482003, 115482077.
2) IMP <=> Inosine. IMP + H2O <=> Inosine + Orthophosphate (R01126, EC 3.1.3.5). Catalysed by 5'-nucleotidase: NT5C1B (115467122), 115469002, NT5C2 (115469989), NT5C (115472557), NT5M (115476178), NT5C1A (115480312); 5'-nucleotidase: NT5E (115467290).
3) From the substrate of step 1: AMP <=> Adenosine. AMP + H2O <=> Adenosine + Orthophosphate (R00183, EC 3.1.3.5). Catalysed by 5'-nucleotidase: NT5C1B, 115469002, NT5C2, NT5C, NT5M, NT5C1A; 5'-nucleotidase: NT5E.
4) Adenosine <=> Inosine. Adenosine + H2O <=> Inosine + Ammonia (R01560, EC 3.5.4.4). Catalysed by adenosine deaminase: 115475815, 115475866; purine-nucleoside/S-methyl-5'-thioadenosine phosphorylase / adenosine deaminase: LACC1; adenosine deaminase CECR1: ADA2 (115478093).
5) Inosine <=> Hypoxanthine. Inosine + Orthophosphate <=> Hypoxanthine + alpha-D-Ribose 1-phosphate (R01863, EC 2.4.2.1). Catalysed by purine-nucleoside phosphorylase: PNP (115458119); purine-nucleoside/S-methyl-5'-thioadenosine phosphorylase / adenosine deaminase: LACC1.
6) Hypoxanthine <=> Xanthine. Hypoxanthine + NAD+ + H2O <=> Xanthine + NADH + H+ (R01768, EC 1.17.1.4). Catalysed by xanthine dehydrogenase/oxidase: XDH (115465560). Alternatively: Hypoxanthine + Oxygen + H2O <=> Xanthine + Hydrogen peroxide (R01769, EC 1.17.3.2). Catalysed by xanthine dehydrogenase/oxidase: XDH.
7) Xanthine <=> Urate. Xanthine + NAD+ + H2O <=> Urate + NADH + H+ (R02103, EC 1.17.1.4). Catalysed by xanthine dehydrogenase/oxidase: XDH. Alternatively: Xanthine + H2O + Oxygen <=> Urate + Hydrogen peroxide (R02107, EC 1.17.3.2). Catalysed by xanthine dehydrogenase/oxidase: XDH.

[Deoxyribonucleotide biosynthesis, ADP/GDP/CDP/UDP => dATP/dGTP/dCTP/dUTP (module M00053, complete in this genome)]
1) ADP <=> dADP. dADP + Thioredoxin disulfide + H2O <=> Thioredoxin + ADP (R02017, EC 1.17.4.1). Catalysed by ribonucleoside-diphosphate reductase subunit M1: RRM1 (115468265); ribonucleoside-diphosphate reductase subunit M2: RRM2 (115467150), RRM2B (115479520).
2) dADP <=> dATP. ATP + dADP <=> ADP + dATP (R01137, EC 2.7.4.6). Catalysed by nucleoside-diphosphate kinase: 115459561, NME7 (115470578), 115473422, 115474492, NME3 (115475519), NME4 (115475982), NME6 (115478673); adenylate/nucleoside-diphosphate kinase: AK9 (115467327).
3) New starting compound: GDP <=> dGDP. dGDP + Thioredoxin disulfide + H2O <=> GDP + Thioredoxin (R02019, EC 1.17.4.1). Catalysed by ribonucleoside-diphosphate reductase subunit M1: RRM1; ribonucleoside-diphosphate reductase subunit M2: RRM2, RRM2B.
4) dGDP <=> dGTP. ATP + dGDP <=> ADP + dGTP (R01857, EC 2.7.4.6). Catalysed by nucleoside-diphosphate kinase: 115459561, NME7, 115473422, 115474492, NME3, NME4, NME6; adenylate/nucleoside-diphosphate kinase: AK9.
5) New starting compound: CDP <=> dCDP. dCDP + Thioredoxin disulfide + H2O <=> Thioredoxin + CDP (R02024, EC 1.17.4.1). Catalysed by ribonucleoside-diphosphate reductase subunit M1: RRM1; ribonucleoside-diphosphate reductase subunit M2: RRM2, RRM2B.
6) dCDP <=> dCTP. ATP + dCDP <=> ADP + dCTP (R02326, EC 2.7.4.6). Catalysed by nucleoside-diphosphate kinase: 115459561, NME7, 115473422, 115474492, NME3, NME4, NME6; adenylate/nucleoside-diphosphate kinase: AK9.
7) New starting compound: UDP <=> dUDP. dUDP + Thioredoxin disulfide + H2O <=> Thioredoxin + UDP (R02018, EC 1.17.4.1). Catalysed by ribonucleoside-diphosphate reductase subunit M1: RRM1; ribonucleoside-diphosphate reductase subunit M2: RRM2, RRM2B.
8) dUDP <=> dUTP. ATP + dUDP <=> ADP + dUTP (R02331, EC 2.7.4.6). Catalysed by nucleoside-diphosphate kinase: 115459561, NME7, 115473422, 115474492, NME3, NME4, NME6; adenylate/nucleoside-diphosphate kinase: AK9.

[Glucuronate pathway (uronate pathway) (module M00014, complete in this genome)]
1) UDP-glucose <=> UDP-glucuronate. UDP-glucose + H2O + 2 NAD+ <=> UDP-glucuronate + 2 NADH + 2 H+ (R00286, EC 1.1.1.22). Catalysed by UDPglucose 6-dehydrogenase: UGDH (115461484), 115476646.
